Inorganic Ion Transport and Metabolism in Campylobacter coli aerotolerant OR12
Subsystem of EMBL GEMs Campylobacter coli aerotolerant OR12, a genome-scale metabolic model of Campylobacter coli aerotolerant OR12. It holds 33 reactions and 14 genes.
The model file names no subsystems; reactions are grouped by the subsystem or pathway that their identifiers have in BiGG, VMH, KEGG or MetaCyc, so a group may be only a fragment of its pathway.

1. Calcium / sodium antiporter (1:1)
   Calcium [cytosol] + Sodium [periplasm] <=> Sodium [cytosol] + Calcium [periplasm]

2. Chloride transport out via proton antiport (2:1) (periplasm)
   H+ [cytosol] + 2 Chloride [periplasm] => 2 Chloride [cytosol] + H+ [periplasm]

3. Cuprous Oxidase (Cu+1), EC 1.16.3
   4 Cu+ + 4 H+ + O2 => 4 Cu2+ + 2 H2O  (periplasm)
   Genes: WP_023362206.1

4. Copper transport in via permease (no H+)
   Cu2+ [periplasm] => Cu2+ [cytosol]
   Genes: WP_002783252.1

5. Copper (Cu+2) ABC transporter (periplasm), EC 3.6.3.4
   ATP [cytosol] + Cu2+ [cytosol] + H2O [cytosol] => ADP [cytosol] + H+ [cytosol] + Phosphate [cytosol] + Cu2+ [periplasm]
   Genes: WP_002790116.1

6. Hydrogen sulfide oxidation
   Hydrogen sulfide + 2 O2 => 2 H+ + Sulfate  (cytosol)

7. Potassium transport out via proton antiport (periplasm)
   Potassium [cytosol] + H+ [periplasm] => H+ [cytosol] + Potassium [periplasm]
   Genes: FOC43_RS07525 [WP_002790217_1] or FOC43_RS01450 [WP_002792450_1]

8. Magnesium (+2) transport in via diffusion
   Magnesium [periplasm] => Magnesium [cytosol]

9. Molybdate transport via ABC system (periplasm), EC 3.6.3.29
   ATP [cytosol] + H2O [cytosol] + Molybdate [periplasm] => ADP [cytosol] + H+ [cytosol] + Molybdate [cytosol] + Phosphate [cytosol]
   Genes: WP_002778133.1 and modA [WP_002778139_1]

10. Sodium proton antiporter (H:NA is 2) (periplasm)
   Sodium [cytosol] + 2 H+ [periplasm] => 2 H+ [cytosol] + Sodium [periplasm]
   Genes: WP_002843399.1 or WP_078986697.1

11. Sodium transport out via proton antiport (cytoplasm to periplasm)
   Sodium [cytosol] + H+ [periplasm] => H+ [cytosol] + Sodium [periplasm]
   Genes: FOC43_RS07525 [WP_002790217_1]

12. Ammonia reversible transport (periplasm)
   Ammonium [periplasm] <=> Ammonium [cytosol]
   Genes: none (spontaneous)

13. Nickle (Ni+2) transport out via proton antiport (periplasm)
   Nickel [cytosol] + H+ [periplasm] => H+ [cytosol] + Nickel [periplasm]
   Genes: FOC43_RS03230 [WP_002784760_1]

14. Nitrite transport in via proton symport, reversible (periplasm)
   H+ [periplasm] + Nitrite [periplasm] <=> H+ [cytosol] + Nitrite [cytosol]

15. O2 transport via diffusion (periplasm)
   O2 [periplasm] <=> O2 [cytosol]
   Genes: none (spontaneous)

16. Phosphate reversible transport via symport (periplasm)
   H+ [periplasm] + Phosphate [periplasm] <=> H+ [cytosol] + Phosphate [cytosol]

17. Salmochelin S4 Fe III transport via ABC system periplasm
   ATP [cytosol] + H2O [cytosol] + Salmochelin-S4-Fe-III [periplasm] => ADP [cytosol] + H+ [cytosol] + Phosphate [cytosol] + Salmochelin-S4-Fe-III [cytosol]

18. Salmochelin S4 Fe III reduction Fe III unloading
   Reduced riboflavin + 2 Salmochelin-S4-Fe-III => 2 Fe2+ + 2 H+ + Riboflavin + 2 Salmochelin-S4  (cytosol)

19. Iron (Fe+2) transport out via proton antiport (periplasm)
   Fe2+ [cytosol] + H+ [periplasm] => H+ [cytosol] + Fe2+ [periplasm]
   Genes: FOC43_RS03230 [WP_002784760_1]

20. Iron (II) transport in via proton symport (periplasm)
   Fe2+ [periplasm] + H+ [periplasm] => Fe2+ [cytosol] + H+ [cytosol]
   Genes: WP_038851845.1

21. Iron (+2) transport in via permease (no H+)
   Fe2+ [periplasm] => Fe2+ [cytosol]
   Genes: WP_002783252.1

22. Ferroxidase, EC 1.16.3.1
   4 Fe2+ + 4 H+ + O2 => 4 Fe3+ + 2 H2O  (periplasm)
   Genes: WP_023362206.1

23. Salmochelin S4 transport secretion periplasm
   H+ [periplasm] + Salmochelin-S4 [periplasm] => H+ [cytosol] + Salmochelin-S4 [extracellular space]

24. Sulfate transport in via proton symport (periplasm to cytoplasm)
   H+ [periplasm] + Sulfate [periplasm] => H+ [cytosol] + Sulfate [cytosol]

25. Cadmium (Cd+2) transport out via proton antiport (periplasm)
   Cadmium [cytosol] + H+ [periplasm] => H+ [cytosol] + Cadmium [periplasm]
   Genes: FOC43_RS03230 [WP_002784760_1]

26. Cadmium (+2) transport in via permease (no H+)
   Cadmium [periplasm] => Cadmium [cytosol]
   Genes: WP_002783252.1

27. Cobalt (Co+2) transport out via proton antiport (periplasm)
   Co2+ [cytosol] + H+ [periplasm] => H+ [cytosol] + Co2+ [periplasm]
   Genes: FOC43_RS03230 [WP_002784760_1]

28. Cobalt transport in via permease (no H+)
   Co2+ [periplasm] => Co2+ [cytosol]
   Genes: WP_002783252.1

29. Manganese (Mn+2) transport out via proton antiport (periplasm)
   Mn2+ [cytosol] + H+ [periplasm] => H+ [cytosol] + Mn2+ [periplasm]
   Genes: FOC43_RS03230 [WP_002784760_1]

30. Manganese transport in via permease (no H+)
   Mn2+ [periplasm] => Mn2+ [cytosol]
   Genes: WP_002783252.1

31. Zinc (Zn+2) transport out via proton antiport (periplasm)
   Zinc [cytosol] + H+ [periplasm] => H+ [cytosol] + Zinc [periplasm]
   Genes: FOC43_RS03230 [WP_002784760_1]

32. Zinc transport in via permease (no H+)
   Zinc [periplasm] => Zinc [cytosol]
   Genes: WP_002783252.1

33. Zinc (Zn+2) transport via ABC system (periplasm), EC 3.6.3.5
   ATP [cytosol] + H2O [cytosol] + Zinc [periplasm] => ADP [cytosol] + H+ [cytosol] + Phosphate [cytosol] + Zinc [cytosol]
   Genes: WP_002778636.1 and WP_002830177.1 and WP_058914732.1